KBase model GCF_000240185.1: Citrate cycle (TCA cycle)
Organism: Klebsiella pneumoniae subsp. pneumoniae HS11286
11 reactions and 14 genes.
The model file names no subsystems; reactions are grouped by the subsystem or pathway that their identifiers have in BiGG, VMH, KEGG or MetaCyc, so a group may be only a fragment of its pathway.

1. (S)-malate:NAD+ oxidoreductase (rxn00248_c0), EC 1.1.1.299, 1.1.1.37
   NAD + L-Malate ⇌ NADH + Oxaloacetate + H+  (cytosol)
   Genes: KPHS_30690 and KPHS_47750
   KEGG R00342

2. acetyl-CoA:oxaloacetate C-acetyltransferase (thioester-hydrolysing) (rxn00256_c0), EC 2.3.3.1, 2.3.3.16, 2.3.3.3
   H2O + Acetyl-CoA + Oxaloacetate → CoA + H+ + Citrate  (cytosol)
   Genes: KPHS_15630 and KPHS_12970
   KEGG R00351

3. citrate hydro-lyase (cis-aconitate-forming) (rxn00974_c0), EC 4.2.1.3, 4.2.1.4
   Citrate ⇌ H2O + cis-Aconitate  (cytosol)
   Genes: KPHS_08450 or KPHS_21790
   KEGG R01325

4. isocitrate hydro-lyase (cis-aconitate-forming) (rxn01388_c0), EC 4.2.1.3
   Isocitrate ⇌ H2O + cis-Aconitate  (cytosol)
   Genes: KPHS_08450 or KPHS_21790
   KEGG R01900

5. Succinate:CoA ligase (ADP-forming) (rxn00285_c0), EC 6.2.1.5
   ATP + CoA + Succinate ⇌ ADP + Phosphate + Succinyl-CoA  (cytosol)
   Genes: KPHS_15720 and KPHS_15710
   KEGG R00405

6. succinyl-CoA:enzyme N6-(dihydrolipoyl)lysine S-succinyltransferase (rxn01872_c0), EC 2.3.1.61
   Succinyl-CoA + Dihydrolipoamide ⇌ CoA + S-Succinyldihydrolipoamide  (cytosol)
   Genes: KPHS_15700
   KEGG R02570

7. 3-Carboxy-1-hydroxypropyl-ThPP:lipoamde (rxn02376_c0), EC 1.2.4.2
   Lipoamide + 3-Carboxy-1-hydroxypropyl-ThPP ⇌ TPP + S-Succinyldihydrolipoamide  (cytosol)
   Genes: KPHS_15690
   KEGG R03316

8. 2-Oxoglutarate:Thiamin diphosphate 2-oxidoreductase(decarboxylating (rxn00441_c0), EC 1.2.4.2
   2-Oxoglutarate + TPP + H+ → CO2 + 3-Carboxy-1-hydroxypropyl-ThPP  (cytosol)
   Genes: KPHS_15690
   KEGG R00621

9. (S)-malate hydro-lyase (fumarate-forming) (rxn00799_c0), EC 4.2.1.2
   L-Malate ⇌ H2O + Fumarate  (cytosol)
   Genes: KPHS_24200 or KPHS_24530 or KPHS_24210
   KEGG R01082

10. Isocitrate:NADP+ oxidoreductase (decarboxylating) (rxn01387_c0), EC 1.1.1.42
   NADP + Isocitrate ⇌ NADPH + H+ + Oxalosuccinate  (cytosol)
   Genes: KPHS_20210
   KEGG R01899

11. oxalosuccinate carboxy-lyase (2-oxoglutarate-forming) (rxn00199_c0), EC 1.1.1.42, 4.1.1.-
   H+ + Oxalosuccinate → CO2 + 2-Oxoglutarate  (cytosol)
   Genes: KPHS_20210
   KEGG R00268